NAD Metabolism in an organism or community that the file does not name
Subsystem of SRR9220395.asm1 (Gibbons-Lab/2021_microbiome_course_data), a genome-scale metabolic model of an organism or community that the file does not name. It holds 3 reactions and 3 genes.
The model file names no subsystems; reactions are grouped by the subsystem or pathway that their identifiers have in BiGG, VMH, KEGG or MetaCyc, so a group may be only a fragment of its pathway.

1. Nicotinate-mononucleotide adenylyltransferase (NADS2), EC 6.3.5.1
   ATP + Deamino-NAD+ + L-Glutamine + H2O => AMP + L-Glutamate + H+ + NAD+ + Diphosphate  (cytosol)
   Genes: k141_30_10
   Rhea 24384, 24385; KEGG R00257; MetaNetX MNXR97678

2. Purine nucleoside phosphorylase (PNP), EC 2.4.2.1
   Phosphate + N Ribosylnicotinamide <=> H+ + Nicotinamide + Alpha-D-Ribose 1-phosphate  (cytosol)
   Genes: k141_24_14 or k141_24_15
   KEGG R02294; MetaNetX MNXR103048

3. Nucleotide phosphatase (NP1), EC 2.4.2.1
   H+ + Nicotinate + Alpha-D-Ribose 1-phosphate => Nicotinate D-ribonucleoside + Phosphate  (cytosol)
   Genes: k141_24_15
   KEGG R02295; MetaNetX MNXR102011

Genes: k141_30_10, k141_24_15, k141_24_14